Purine and Pyrimidine Biosynthesis in Achromobacter xylosoxidans
Subsystem of Achromobacter xylosoxidans GCA_008631215.1 (cristalzucsd/Achromobacter_xylosoxidans), a genome-scale metabolic model of Achromobacter xylosoxidans. It holds 27 reactions and 22 genes.
The model file names no subsystems; reactions are grouped by the subsystem or pathway that their identifiers have in BiGG, VMH, KEGG or MetaCyc, so a group may be only a fragment of its pathway.

1. Dihydroorotase (DHORTS), EC 3.5.2.3
   (S)-Dihydroorotate + H2O ⇌ H+ + N-Carbamoyl-L-aspartate  (cytoplasm)
   Genes: G_KAA5922058__46__1

2. Orotidine-5'-phosphate decarboxylase (OMPDC), EC 4.1.1.23
   H+ + Orotidine 5'-phosphate → UMP + CO2  (cytoplasm)
   Genes: G_KAA5923005__46__1

3. Orotate phosphoribosyltransferase (ORPT), EC 2.4.2.10
   Orotidine 5'-phosphate + Diphosphate ⇌ 5-Phospho-alpha-D-ribose 1-diphosphate + Orotate  (cytoplasm)
   Genes: G_KAA5922569__46__1

4. Glutamine phosphoribosyldiphosphate amidotransferase (GLUPRT), EC 2.4.2.14
   L-Glutamine + H2O + 5-Phospho-alpha-D-ribose 1-diphosphate → Diphosphate + L-Glutamate + 5-Phospho-beta-D-ribosylamine  (cytoplasm)
   Genes: G_KAA5924705__46__1 or G_KAA5924705__46__1

5. Phosphoribosylglycinamide synthase (PRAGSr), EC 6.3.4.13
   ATP + Glycine + 5-Phospho-beta-D-ribosylamine ⇌ H+ + ADP + Phosphate + N1-(5-Phospho-D-ribosyl)glycinamide  (cytoplasm)
   Genes: G_KAA5924124__46__1

6. Phosphoribosylglycinamide formyltransferase (GARFT), EC 2.1.2.2
   10-Formyltetrahydrofolate + N1-(5-Phospho-D-ribosyl)glycinamide ⇌ H+ + 5,6,7,8-Tetrahydrofolate + N2-Formyl-N1-(5-phospho-D-ribosyl)glycinamide  (cytoplasm)
   Genes: G_KAA5925736__46__1

7. Phosphoribosylformylglycinamidine synthase (PRFGS), EC 6.3.5.3
   ATP + L-Glutamine + H2O + N2-Formyl-N1-(5-phospho-D-ribosyl)glycinamide → 2-(Formamido)-N1-(5-phospho-D-ribosyl)acetamidine + H+ + ADP + Phosphate + L-Glutamate  (cytoplasm)
   Genes: G_KAA5925591__46__1 or G_KAA5925591__46__1

8. Phosphoribosylaminoimidazole synthase (PRAIS), EC 6.3.3.1
   2-(Formamido)-N1-(5-phospho-D-ribosyl)acetamidine + ATP → 2 H+ + ADP + 5-amino-1-(5-phospho-D-ribosyl)imidazole + Phosphate  (cytoplasm)
   Genes: G_KAA5921949__46__1

9. Phosphoribosylaminoimidazole carboxylase (AIRC2), EC 6.3.4.18
   5-amino-1-(5-phospho-D-ribosyl)imidazole + ATP + Bicarbonate → H+ + ADP + Phosphate + 5-phosphoribosyl-5-carboxyaminoimidazole  (cytoplasm)
   Genes: G_KAA5920393__46__1

10. Phosphoribosylaminoimidazole carboxylase (mutase rxn) (AIRC3), EC 5.4.99.18
   5-amino-1-(5-phospho-D-ribosyl)imidazole-4-carboxylate ⇌ 5-phosphoribosyl-5-carboxyaminoimidazole  (cytoplasm)
   Genes: G_KAA5920528__46__1

11. Phosphoribosylaminoimidazolecarboxamide formyltransferase (AICART), EC 2.1.2.3
   10-Formyltetrahydrofolate + 5-Amino-1-(5-Phospho-D-ribosyl)imidazole-4-carboxamide ⇌ 5,6,7,8-Tetrahydrofolate + 5-Formamido-1-(5-phospho-D-ribosyl)imidazole-4-carboxamide  (cytoplasm)
   Genes: G_KAA5921863__46__1

12. IMP cyclohydrolase (IMPC), EC 2.1.2.3, 3.5.4.10
   IMP + H2O ⇌ 5-Formamido-1-(5-phospho-D-ribosyl)imidazole-4-carboxamide  (cytoplasm)
   Genes: G_KAA5921863__46__1

13. GAR transformylase-T (GART), EC 2.1.2.-
   ATP + Formate + N1-(5-Phospho-D-ribosyl)glycinamide → H+ + ADP + Phosphate + N2-Formyl-N1-(5-phospho-D-ribosyl)glycinamide  (cytoplasm)
   Genes: G_KAA5922603__46__1

14. Dihydoorotic acid dehydrogenase (quinone8) (DHORD2)
   (S)-Dihydroorotate + Ubiquinone-8 → Ubiquinol-8 + Orotate  (cytoplasm)
   Genes: G_KAA5921836__46__1

15. CTP synthase (glutamine) (CTPS2), EC 6.3.4.2
   ATP + UTP + L-Glutamine + H2O → 2 H+ + CTP + ADP + Phosphate + L-Glutamate  (cytoplasm)
   Genes: G_KAA5918679__46__1

16. Aspartate carbamoyltransferase (ASPCT), EC 2.1.3.2
   L-Aspartate + Carbamoyl phosphate → H+ + Phosphate + N-Carbamoyl-L-aspartate  (cytoplasm)
   Genes: G_KAA5920785__46__1 or G_KAA5921165__46__1

17. Phosphoribosylaminoimidazolesuccinocarboxamide synthase (PRASCSi), EC 6.3.2.6
   L-Aspartate + 5-amino-1-(5-phospho-D-ribosyl)imidazole-4-carboxylate + ATP → H+ + ADP + Phosphate + (S)-2-[5-Amino-1-(5-phospho-D-ribosyl)imidazole-4-carboxamido]succinate  (cytoplasm)
   Genes: G_KAA5920391__46__1

18. Adenylosuccinate lyase (ADSL2r), EC 4.3.2.2
   (S)-2-[5-Amino-1-(5-phospho-D-ribosyl)imidazole-4-carboxamido]succinate ⇌ 5-Amino-1-(5-Phospho-D-ribosyl)imidazole-4-carboxamide + Fumarate  (cytoplasm)
   Genes: G_KAA5921221__46__1

19. Adenylsuccinate lyase (ADSL1r), EC 4.3.2.2
   N6-(1,2-Dicarboxyethyl)-AMP ⇌ Fumarate + AMP  (cytoplasm)
   Genes: G_KAA5921221__46__1

20. Fumarate dependent DHORD (DHORDfum), EC 1.3.98.1
   (S)-Dihydroorotate + Fumarate → Orotate + Succinate  (cytoplasm)

21. Purine Nucleoside Phorphoramidase (PNSPA)
   GMP-N-?-(N-?-acetyl lysine methyl ester) 5'-phosphoramidate + H2O → N-?-acetyl lysine methyl ester + GMP  (cytoplasm)
   Genes: G_KAA5919767__46__1

22. GMP reductase (GMPR), EC 1.7.1.7
   2 H+ + GMP + Nicotinamide adenine dinucleotide phosphate - reduced → IMP + Ammonium + Nicotinamide adenine dinucleotide phosphate  (cytoplasm)
   Genes: G_KAA5925483__46__1

23. IMP dehydrogenase (IMPD), EC 1.1.1.205
   IMP + Nicotinamide adenine dinucleotide + H2O → H+ + Xanthosine 5'-phosphate + Nicotinamide adenine dinucleotide - reduced  (cytoplasm)
   Genes: G_KAA5925483__46__1

24. GMP synthase (GMPS2), EC 6.3.5.2
   ATP + L-Glutamine + Xanthosine 5'-phosphate + H2O → 2 H+ + Diphosphate + L-Glutamate + GMP + AMP  (cytoplasm)
   Genes: G_KAA5925482__46__1

25. GMP synthase (GMPS), EC 6.3.5.2
   Ammonium + ATP + Xanthosine 5'-phosphate → 2 H+ + Diphosphate + GMP + AMP  (cytoplasm)
   Genes: G_KAA5925482__46__1

26. Adenylosuccinate synthase (ADSS), EC 6.3.4.4
   L-Aspartate + IMP + GTP → 2 H+ + Phosphate + GDP + N6-(1,2-Dicarboxyethyl)-AMP  (cytoplasm)
   Genes: G_KAA5924188__46__1

27. Dihydroorotic acid (menaquinone-8) (DHORD5)
   (S)-Dihydroorotate + Menaquinone 8 → Menaquinol 8 + Orotate  (cytoplasm)

Genes: G_KAA5922058__46__1, G_KAA5923005__46__1, G_KAA5922569__46__1, G_KAA5921863__46__1, G_KAA5925483__46__1, G_KAA5920528__46__1, G_KAA5921221__46__1, G_KAA5921836__46__1, G_KAA5918679__46__1, G_KAA5924188__46__1, G_KAA5920785__46__1, G_KAA5921165__46__1, G_KAA5925482__46__1, G_KAA5924124__46__1, G_KAA5925591__46__1, G_KAA5920393__46__1, G_KAA5920391__46__1, G_KAA5921949__46__1, G_KAA5919767__46__1, G_KAA5925736__46__1, G_KAA5922603__46__1, G_KAA5924705__46__1